One subsystem of Path2Models BMID000000141937, a genome-scale metabolic model of Campylobacter curvus (strain 525.92): 1 reaction and 1 gene.
The model assigns no subsystems; reactions are grouped by the KEGG pathway of their KEGG reaction, so a group may be only a fragment of its pathway. Arrows are two-way because the pipeline did not curate directions.

reaction | equation | compartment | EC | gene rule | PMID
delta2-isopentenyl-diphosphate:tRNA isopentenyltransferase | Dimethylallyl diphosphate + polynucleotide ⇌ diphosphate(3-) + tRNA containing 6-isopentenyladenosine | intracellular | 2.5.1.75, 2.5.1.8 | CCV52592_0816 | -

Subsystem: Zeatin biosynthesis